Phosphonate and phosphinate metabolism in Lactobacillus delbrueckii subsp. bulgaricus (strain ND02)
Subsystem of Path2Models BMID000000141793, a genome-scale metabolic model of Lactobacillus delbrueckii subsp. bulgaricus (strain ND02). It holds 1 reaction and 1 gene.
The model assigns no subsystems; reactions are grouped by the KEGG pathway of their KEGG reaction, so a group may be only a fragment of its pathway. Arrows are two-way because the pipeline did not curate directions.

reaction | equation | compartment | EC | gene rule | PMID
acetyl-CoA:demethylphosphinothricin N-acetyltransferase | H(+) + CoA + N-acetyl demethylphosphinothricin <=> acetyl-CoA(4-) + demethyl-phosphinothricin | intracellular | 2.3.1.- | LDBND_1044 | -